De Novo Triacylglycerol Biosynthesis TG(14:1(9Z)/16:0/20:0) (SMP0073151, PW074167)

Organism: Bos taurus
Category: Metabolic

Description:
A triglyceride (TG, triacylglycerol, TAG, or triacylglyceride) is an ester derived from glycerol and three fatty acids. Triglycerides are the main constituents of body fat in humans and other animals, as well as vegetable fat. They are also present in the blood to enable the bidirectional transference of adipose fat and blood glucose from the liver, and are a major component of human skin oils (Wikipedia). De novo biosynthesis of triglycerides is also known as the phosphatidic acid pathway, and it is mainly associated with the liver and adipose tissue. All membrane-localized enzymes are coloured dark green in the image. First, dihydroxyacetone phosphate (or glycerone phosphate) from glycolysis is used by the cytosolic enzyme glycerol-3-phosphate dehydrogenase [NAD(+)] to synthesize sn-glycerol 3-phosphate. Second, the mitochondrial outer membrane enzyme glycerol-3-phosphate acyltransferase esterifies an acyl-group to the sn-1 position of sn-glycerol 3-phosphate to form 1-acyl-sn-glycerol 3-phosphate (lysophosphatidic acid or LPA). The next three steps are localized to the endoplasmic reticulum membrane. The enzyme 1-acyl-sn-glycerol-3-phosphate acyltransferase converts LPA into phosphatidic acid (1,2-diacyl-sn-glycerol 3-phosphate) by esterifying an acyl-group to the sn-2 position of the glycerol backbone. Next, magnesium-dependent phosphatidate phosphatase catalyzes the conversion of phosphatidic acid into diacylglycerol. Last, the enzyme diacylglycerol O-acyltransferase synthesizes triacylglycerol from diacylglycerol and a fatty acyl-CoA.

Proteins:
Glycerol-3-phosphate dehydrogenase [NAD(+)], cytoplasmic (GPD1, Q5EA88); Dihydroxyacetone phosphate acyltransferase (GNPAT, A4IF87); Lipin 1 (LPIN1, E1BPE8); Diacylglycerol O-acyltransferase 1 (DGAT1, Q8MK44); 1-acyl-sn-glycerol-3-phosphate acyltransferase alpha (AGPAT1, Q95JH2)

Metabolites:
Coenzyme A; DG(14:1(9Z)/16:0/0:0); Dihydroxyacetone phosphate; Eicosanoyl-CoA; Glycerol 3-phosphate; Hydrogen Ion; LPA(14:1(9Z)/0:0); Myristoleoyl-CoA; NAD; NADH; PA(14:1(9Z)/16:0); Palmityl-CoA; Phosphate; TG(14:1(9Z)/16:0/20:0); Water

Reactions and transport:
1. NADH + Dihydroxyacetone phosphate + Hydrogen Ion => NAD + Glycerol 3-phosphate; catalysed by Glycerol-3-phosphate dehydrogenase [NAD(+)], cytoplasmic (GPD1)
2. Myristoleoyl-CoA + Glycerol 3-phosphate => Coenzyme A + LPA(14:1(9Z)/0:0); catalysed by Dihydroxyacetone phosphate acyltransferase (GNPAT)
3. Transport: LPA(14:1(9Z)/0:0) [Mitochondrial Outer Membrane] => LPA(14:1(9Z)/0:0) [Endoplasmic Reticulum Membrane]
4. Palmityl-CoA + LPA(14:1(9Z)/0:0) => Coenzyme A + PA(14:1(9Z)/16:0); catalysed by 1-acyl-sn-glycerol-3-phosphate acyltransferase alpha (AGPAT1)
5. Water + PA(14:1(9Z)/16:0) => Phosphate + DG(14:1(9Z)/16:0/0:0); catalysed by Lipin 1 (LPIN1)
6. Eicosanoyl-CoA + DG(14:1(9Z)/16:0/0:0) => Coenzyme A + TG(14:1(9Z)/16:0/20:0); catalysed by Diacylglycerol O-acyltransferase 1 (DGAT1)

Linked pathways:
Glycolysis via Dihydroxyacetone phosphate